Exchange and demand reactions in an organism or community that the file does not name
Subsystem of bin39.fa_assembly.RAST.mdl (vicru93/Community-scale-metabolic-modelling-in-AD), a genome-scale metabolic model of an organism or community that the file does not name. It holds 106 reactions.

Boundary reactions, extracellular space, both ways: Hg2+; Vitamin B12r; PPi; Mg; H2S2O3; D-Lactate; Galactose; Zn2+; Methanol; 5-Aminolevulinate; D-Ribose; Ni2+; Formate; Nitrite; O2; Phosphonate; Sulfite; Amylotriose; L-Methionine; Gly-Met; gly-asp-L; Gly-Phe; CoA; H+; L-Cysteate; Heme; Cd2+; Pyruvate; ethanesulfonate; NH3; Gly-Cys; ala-L-asp-L; Gly-Leu; BDOH; Maltohexaose; Spermidine; Acetaldehyde; AMP; Sulfoacetate; Cl-; Riboflavin; L-Arabinose; Tetrathionate; Gly-Gln; L-methionine R-oxide; MOPS; n-Butanol; ala-L-glu-L; Calomide; Citrate; L-Tryptophan; Fe2+; Ca2+; H2O; Ethanol; Isethionate; Pb; Putrescine; NADP; Cu2+; hexanesulfonate; Cys-Gly; gly-pro-L; 5-Methylthio-D-ribose; tricarballylate; fe3; CO2; Mn2+; Ala-Leu; Fe-enterochlin; Acetate; Folate; Enterobactin; Taurine; Co2+; L-Leucine; met-L-ala-L; H2; K+; Thiamin; GMP; butanesulfonate; Maltose; gly-glu-L; Ala-Ala; Vitamin B12; L-Isoleucine; gly-asn-L; ala-L-Thr-L; methanesulfonate; Uracil; Ala-Gln; GSH; H2S; D-Methionine; Thyminose; L-Methionine S-oxide; L-alanylglycine; Phosphate; Cbl; Gly-Tyr; L-Valine; Ala-His; Xylose.

Boundary reactions, cytosol, leaves the system: Biomass; glycogen(n-1).